A KEGG organism pathway
Organism: Aliiglaciecola sp. LCG003 (Prokaryotes > Bacteria > other Gammaproteobacteria > Aliiglaciecola) (part 3 of 7)
Derived from the reference map by orthology, which does not show that the pathway is active here.

Reaction sequence 24:
(4) L-Homoserine <=> O-Phospho-L-homoserine. ATP + L-Homoserine <=> ADP + O-Phospho-L-homoserine (R01771, EC 2.7.1.39). Catalysed by homoserine kinase: thrB (QR722_15225).
(5) O-Phospho-L-homoserine <=> L-Threonine. O-Phospho-L-homoserine + H2O <=> L-Threonine + Orthophosphate (R01466, EC 4.2.3.1). Catalysed by threonine synthase: thrC (QR722_15220).

Reaction sequence 25 (genes listed for only part of it):
(1) AMP <=> IMP. Reaction R00181. No gene is listed for this step.
(2) IMP <=> Inosine. IMP + H2O <=> Inosine + Orthophosphate (R01126, EC 3.1.3.5, 3.1.3.-). Catalysed by 5'-nucleotidase: QR722_03295; 5'/3'-nucleotidase: surE (QR722_17195); GMP/IMP 5'-nucleotidase: yrfG (QR722_18580).
(3) From the substrate of step 1: AMP <=> Adenosine. AMP + H2O <=> Adenosine + Orthophosphate (R00183, EC 3.1.3.5). Catalysed by 5'-nucleotidase: QR722_03295; 5'/3'-nucleotidase: surE.
(4) Adenosine <=> Inosine. Adenosine + H2O <=> Inosine + Ammonia (R01560, EC 3.5.4.4). Catalysed by adenosine deaminase: add (QR722_08930); purine-nucleoside/S-methyl-5'-thioadenosine phosphorylase / adenosine deaminase: pgeF (QR722_13800).
(5) Inosine <=> Hypoxanthine. Inosine + Orthophosphate <=> Hypoxanthine + alpha-D-Ribose 1-phosphate (R01863, EC 2.4.2.1). Catalysed by purine-nucleoside/S-methyl-5'-thioadenosine phosphorylase / adenosine deaminase: pgeF.
(6) Hypoxanthine <=> Xanthine. Hypoxanthine + NAD+ + H2O <=> Xanthine + NADH + H+ (R01768, EC 1.17.1.4). Catalysed by xanthine dehydrogenase YagR molybdenum-binding subunit: QR722_12120; xanthine dehydrogenase YagS FAD-binding subunit: QR722_12125; xanthine dehydrogenase small subunit: xdhA (QR722_09375); xanthine dehydrogenase large subunit: xdhB (QR722_09370); xanthine dehydrogenase YagT iron-sulfur-binding subunit: QR722_12130.
(7) Xanthine <=> Urate. Xanthine + NAD+ + H2O <=> Urate + NADH + H+ (R02103, EC 1.17.1.4). Catalysed by xanthine dehydrogenase YagR molybdenum-binding subunit: QR722_12120; xanthine dehydrogenase YagS FAD-binding subunit: QR722_12125; xanthine dehydrogenase small subunit: xdhA; xanthine dehydrogenase large subunit: xdhB; xanthine dehydrogenase YagT iron-sulfur-binding subunit: QR722_12130.

Reaction sequence 26:
(1) L-Glutamate <=> N-Acetyl-L-glutamate. Acetyl-CoA + L-Glutamate <=> CoA + N-Acetyl-L-glutamate (R00259, EC 2.3.1.1). Catalysed by amino-acid N-acetyltransferase: argA (QR722_02985).
(2) N-Acetyl-L-glutamate <=> N-Acetyl-L-glutamate 5-phosphate. ATP + N-Acetyl-L-glutamate <=> ADP + N-Acetyl-L-glutamate 5-phosphate (R02649, EC 2.7.2.8). Catalysed by acetylglutamate kinase: argB (QR722_03005).
(3) N-Acetyl-L-glutamate 5-phosphate <=> N-Acetyl-L-glutamate 5-semialdehyde. N-Acetyl-L-glutamate 5-semialdehyde + Orthophosphate + NADP+ <=> N-Acetyl-L-glutamate 5-phosphate + NADPH + H+ (R03443, EC 1.2.1.38). Catalysed by N-acetyl-gamma-glutamyl-phosphate reductase: argC (QR722_03010).
(4) N-Acetyl-L-glutamate 5-semialdehyde <=> N-Acetylornithine. N-Acetylornithine + 2-Oxoglutarate <=> N-Acetyl-L-glutamate 5-semialdehyde + L-Glutamate (R02283, EC 2.6.1.11). Catalysed by acetylornithine/N-succinyldiaminopimelate aminotransferase: QR722_02885.
(5) N-Acetylornithine <=> L-Ornithine. N-Acetylornithine + H2O <=> Acetate + L-Ornithine (R00669, EC 3.5.1.16). Catalysed by acetylornithine deacetylase: argE (QR722_03015).

Reaction sequence 27:
(1) IMP <=> Xanthosine 5'-phosphate. IMP + NAD+ + H2O <=> Xanthosine 5'-phosphate + NADH + H+ (R01130, EC 1.1.1.205). Catalysed by IMP dehydrogenase: guaB (QR722_05645).
(2) Xanthosine 5'-phosphate <=> GMP. ATP + Xanthosine 5'-phosphate + Ammonia <=> AMP + Diphosphate + GMP (R01230, EC 6.3.5.2). Catalysed by GMP synthase (glutamine-hydrolysing): guaA (QR722_05650). Alternatively: ATP + Xanthosine 5'-phosphate + L-Glutamine + H2O <=> AMP + Diphosphate + GMP + L-Glutamate (R01231, EC 6.3.5.2). Catalysed by GMP synthase (glutamine-hydrolysing): guaA.
(3) GMP <=> GDP. ATP + GMP <=> ADP + GDP (R00332, EC 2.7.4.8). Catalysed by guanylate kinase: gmk (QR722_00660).
(4) GDP <=> GTP. ATP + GDP <=> ADP + GTP (R00330, EC 2.7.4.6). Catalysed by nucleoside-diphosphate kinase: ndk.

Reaction sequence 28:
(1) UMP <=> UDP. ATP + UMP <=> ADP + UDP (R00158, EC 2.7.4.22). Catalysed by uridylate kinase: pyrH (QR722_14485).
(2) UDP <=> UTP. ATP + UDP <=> ADP + UTP (R00156, EC 2.7.4.6). Catalysed by nucleoside-diphosphate kinase: ndk.
(3) UTP <=> CTP. ATP + UTP + Ammonia <=> ADP + Orthophosphate + CTP (R00571, EC 6.3.4.2). Catalysed by CTP synthase: QR722_14875. Alternatively: ATP + UTP + L-Glutamine + H2O <=> ADP + Orthophosphate + CTP + L-Glutamate (R00573, EC 6.3.4.2). Catalysed by CTP synthase: QR722_14875.
(4) CTP <=> CDP. ATP + CDP <=> ADP + CTP (R00570, EC 2.7.4.6). Catalysed by nucleoside-diphosphate kinase: ndk.

Reaction sequence 29:
(1) Pantothenate <=> D-4'-Phosphopantothenate. ATP + Pantothenate <=> ADP + D-4'-Phosphopantothenate (R03018, EC 2.7.1.33). Catalysed by type III pantothenate kinase: QR722_16075.
(2) D-4'-Phosphopantothenate <=> (R)-4'-Phosphopantothenoyl-L-cysteine. CTP + D-4'-Phosphopantothenate + L-Cysteine <=> CMP + Diphosphate + (R)-4'-Phosphopantothenoyl-L-cysteine (R04231, EC 6.3.2.5). Catalysed by phosphopantothenoylcysteine decarboxylase / phosphopantothenate---cysteine ligase: coaBC (QR722_00260).
(3) (R)-4'-Phosphopantothenoyl-L-cysteine <=> Pantetheine 4'-phosphate. (R)-4'-Phosphopantothenoyl-L-cysteine <=> Pantetheine 4'-phosphate + CO2 (R03269, EC 4.1.1.36). Catalysed by phosphopantothenoylcysteine decarboxylase / phosphopantothenate---cysteine ligase: coaBC.
(4) Pantetheine 4'-phosphate <=> Dephospho-CoA. ATP + Pantetheine 4'-phosphate <=> Diphosphate + Dephospho-CoA (R03035, EC 2.7.7.3). Catalysed by pantetheine-phosphate adenylyltransferase: coaD (QR722_00290).
(5) Dephospho-CoA <=> CoA. ATP + Dephospho-CoA <=> ADP + CoA (R00130, EC 2.7.1.24). Catalysed by dephospho-CoA kinase: coaE (QR722_03965).

Reaction sequence 30:
(1) Pimeloyl-[acyl-carrier protein] <=> 8-Amino-7-oxononanoate. Pimeloyl-[acyl-carrier protein] + L-Alanine <=> 8-Amino-7-oxononanoate + Acyl-carrier protein + CO2 (R10124, EC 2.3.1.47). Catalysed by 8-amino-7-oxononanoate synthase: QR722_11930.
(2) New starting compound: Pimeloyl-CoA <=> 8-Amino-7-oxononanoate. Pimeloyl-CoA + L-Alanine <=> 8-Amino-7-oxononanoate + CoA + CO2 (R03210, EC 2.3.1.47). Catalysed by 8-amino-7-oxononanoate synthase: QR722_11930.
(3) 8-Amino-7-oxononanoate <=> 7,8-Diaminononanoate. S-Adenosyl-L-methionine + 8-Amino-7-oxononanoate <=> S-Adenosyl-4-methylthio-2-oxobutanoate + 7,8-Diaminononanoate (R03231, EC 2.6.1.62). Catalysed by adenosylmethionine---8-amino-7-oxononanoate aminotransferase: bioA (QR722_11940).
(4) 7,8-Diaminononanoate <=> Dethiobiotin. ATP + 7,8-Diaminononanoate + CO2 <=> ADP + Orthophosphate + Dethiobiotin (R03182, EC 6.3.3.3). Catalysed by dethiobiotin synthetase: bioD (QR722_11920).
(5) Dethiobiotin <=> Biotin. Dethiobiotin + Sulfur donor + 2 S-Adenosyl-L-methionine + 2 e- + 2 H+ <=> Biotin + 2 L-Methionine + 2 5'-Deoxyadenosine (R01078, EC 2.8.1.6). Catalysed by biotin synthase: bioB (QR722_11935).

Reaction sequence 31:
(1) GTP <=> (8S)-3',8-Cyclo-7,8-dihydroguanosine 5'-triphosphate. GTP + S-Adenosyl-L-methionine + Reduced acceptor <=> (8S)-3',8-Cyclo-7,8-dihydroguanosine 5'-triphosphate + 5'-Deoxyadenosine + L-Methionine + Acceptor (R09394, EC 4.1.99.22). Catalysed by GTP 3',8-cyclase: moaA (QR722_08885).
(2) (8S)-3',8-Cyclo-7,8-dihydroguanosine 5'-triphosphate <=> Precursor Z. (8S)-3',8-Cyclo-7,8-dihydroguanosine 5'-triphosphate + H2O <=> Precursor Z + Diphosphate (R11372, EC 4.6.1.17). Catalysed by cyclic pyranopterin monophosphate synthase: moaC (QR722_08900).
(3) Precursor Z <=> Molybdopterin. Precursor Z + 2 Thiocarboxy-[sulfur-carrier protein] <=> Molybdopterin + 2 Sulfur-carrier protein (R09395, EC 2.8.1.12). Catalysed by molybdopterin synthase catalytic subunit: moaE (QR722_08910).
(4) Molybdopterin <=> Adenylated molybdopterin. ATP + Molybdopterin <=> Diphosphate + Adenylated molybdopterin (R09726, EC 2.7.7.75). Catalysed by molybdopterin adenylyltransferase: moaB (QR722_08895).
(5) Adenylated molybdopterin <=> Molybdoenzyme molybdenum cofactor. Adenylated molybdopterin + Molybdate <=> Molybdoenzyme molybdenum cofactor + AMP + H2O (R09735, EC 2.10.1.1). Catalysed by molybdopterin molybdotransferase: QR722_08745.

Reaction sequence 32:
(1) IMP <=> N6-(1,2-Dicarboxyethyl)-AMP. GTP + IMP + L-Aspartate <=> GDP + Orthophosphate + N6-(1,2-Dicarboxyethyl)-AMP (R01135, EC 6.3.4.4). Catalysed by adenylosuccinate synthase: QR722_17355.
(2) N6-(1,2-Dicarboxyethyl)-AMP <=> AMP. N6-(1,2-Dicarboxyethyl)-AMP <=> Fumarate + AMP (R01083, EC 4.3.2.2). Catalysed by adenylosuccinate lyase: purB.
(3) AMP <=> ADP. ATP + AMP <=> 2 ADP (R00127, EC 2.7.4.3). Catalysed by adenylate kinase: adk (QR722_11615).
(4) ADP <=> ATP. ATP + NDP <=> ADP + Nucleoside triphosphate (R00331, EC 2.7.4.6). Catalysed by nucleoside-diphosphate kinase: ndk.

Reaction sequence 33:
(1) D-Ribulose 5-phosphate <=> D-Arabinose 5-phosphate. D-Arabinose 5-phosphate <=> D-Ribulose 5-phosphate (R01530, EC 5.3.1.13). Catalysed by arabinose-5-phosphate isomerase: QR722_16200.
(2) D-Arabinose 5-phosphate <=> 3-Deoxy-D-manno-octulosonate 8-phosphate. 3-Deoxy-D-manno-octulosonate 8-phosphate + Orthophosphate <=> Phosphoenolpyruvate + D-Arabinose 5-phosphate + H2O (R03254, EC 2.5.1.55). Catalysed by 2-dehydro-3-deoxyphosphooctonate aldolase (KDO 8-P synthase): kdsA (QR722_12950).
(3) 3-Deoxy-D-manno-octulosonate 8-phosphate <=> 3-Deoxy-D-manno-octulosonate. 3-Deoxy-D-manno-octulosonate 8-phosphate + H2O <=> 3-Deoxy-D-manno-octulosonate + Orthophosphate (R03350, EC 3.1.3.45). Catalysed by 3-deoxy-D-manno-octulosonate 8-phosphate phosphatase (KDO 8-P phosphatase): kdsC (QR722_16205).
(4) 3-Deoxy-D-manno-octulosonate <=> CMP-3-deoxy-D-manno-octulosonate. CTP + 3-Deoxy-D-manno-octulosonate <=> Diphosphate + CMP-3-deoxy-D-manno-octulosonate (R03351, EC 2.7.7.38). Catalysed by 3-deoxy-manno-octulosonate cytidylyltransferase (CMP-KDO synthetase): kdsB (QR722_07735).

Reaction sequence 34 (genes listed for only part of it):
(1) L-Histidine <=> Urocanate. L-Histidine <=> Urocanate + Ammonia (R01168, EC 4.3.1.3). Catalysed by histidine ammonia-lyase: hutH (QR722_06665).
(2) Urocanate <=> 4-Imidazolone-5-propanoate. 4-Imidazolone-5-propanoate <=> Urocanate + H2O (R02914, EC 4.2.1.49). Catalysed by urocanate hydratase: QR722_06670.
(3) 4-Imidazolone-5-propanoate <=> N-Formimino-L-glutamate. 4-Imidazolone-5-propanoate + H2O <=> N-Formimino-L-glutamate (R02288, EC 3.5.2.7). Catalysed by imidazolonepropionase: hutI (QR722_06680).
(4) N-Formimino-L-glutamate <=> N-Formyl-L-glutamate. Reaction R02286. No gene is listed for this step.
(5) N-Formyl-L-glutamate <=> L-Glutamate. Reaction R00525. No gene is listed for this step.
- Alternative to steps 4-5: N-Formimino-L-glutamate <=> L-Glutamate. N-Formimino-L-glutamate + H2O <=> L-Glutamate + Formamide (R02285, EC 3.5.3.8). Catalysed by formiminoglutamase: hutG (QR722_06685).

Reaction sequence 35:
(1) beta-D-Glucose 6-phosphate <=> D-Glucono-1,5-lactone 6-phosphate. Reaction R02736 (zwf), as in step 1 of reaction sequence 5.
(2) D-Glucono-1,5-lactone 6-phosphate <=> 6-Phospho-D-gluconate. Reaction R02035 (pgl), as in step 2 of reaction sequence 5.
(3) 6-Phospho-D-gluconate <=> 2-Dehydro-3-deoxy-6-phospho-D-gluconate. 6-Phospho-D-gluconate <=> 2-Dehydro-3-deoxy-6-phospho-D-gluconate + H2O (R02036, EC 4.2.1.12). Catalysed by phosphogluconate dehydratase: edd (QR722_08720).
(4) 2-Dehydro-3-deoxy-6-phospho-D-gluconate <=> D-Glyceraldehyde 3-phosphate + Pyruvate (R05605, EC 4.1.2.14). Catalysed by 2-dehydro-3-deoxyphosphogluconate aldolase / (4S)-4-hydroxy-2-oxoglutarate aldolase: QR722_08730.

Reaction sequence 36:
(1) Sulfate <=> Adenylyl sulfate. ATP + Sulfate <=> Diphosphate + Adenylyl sulfate (R00529, EC 2.7.7.4). Catalysed by sulfate adenylyltransferase subunit 1: cysN (QR722_13050); sulfate adenylyltransferase subunit 2: cysD (QR722_13035).
(2) Adenylyl sulfate <=> 3'-Phosphoadenylyl sulfate. ATP + Adenylyl sulfate <=> ADP + 3'-Phosphoadenylyl sulfate (R00509, EC 2.7.1.25). Catalysed by adenylylsulfate kinase: cysC (QR722_13040).
(3) 3'-Phosphoadenylyl sulfate <=> Sulfite. Thioredoxin + 3'-Phosphoadenylyl sulfate <=> Thioredoxin disulfide + Sulfite + Adenosine 3',5'-bisphosphate (R02021, EC 1.8.4.8). Catalysed by phosphoadenosine phosphosulfate reductase: QR722_02505.
(4) Sulfite <=> Hydrogen sulfide. Hydrogen sulfide + 3 NADP+ + 3 H2O <=> Sulfite + 3 NADPH + 3 H+ (R00858, EC 1.8.1.2). Catalysed by sulfite reductase (NADPH) flavoprotein alpha-component: QR722_02495; sulfite reductase (NADPH) hemoprotein beta-component: cysI (QR722_02500).

Reaction sequence 37:
(1) Glycine + Lipoylprotein <=> [Protein]-S8-aminomethyldihydrolipoyllysine + CO2 (R03425, EC 1.4.4.2). Catalysed by glycine cleavage system P protein (glycine dehydrogenase): gcvP (QR722_04175).
(2) [Protein]-S8-aminomethyldihydrolipoyllysine + Tetrahydrofolate <=> Dihydrolipoylprotein + 5,10-Methylenetetrahydrofolate + Ammonia (R04125, EC 2.1.2.10). Catalysed by glycine cleavage system T protein (aminomethyltransferase): gcvT (QR722_04165).
(3) Dihydrolipoylprotein <=> Lipoylprotein. Dihydrolipoylprotein + NAD+ <=> Lipoylprotein + NADH + H+ (R03815, EC 1.8.1.4). Catalysed by dihydrolipoyl dehydrogenase: lpdA, QR722_04935.
(4) From the substrate of step 2: Glycine + Tetrahydrofolate <=> Ammonia + 5,10-Methylenetetrahydrofolate. Glycine + Tetrahydrofolate + NAD+ <=> 5,10-Methylenetetrahydrofolate + Ammonia + CO2 + NADH + H+ (R01221, EC 1.4.1.27). Catalysed by glycine cleavage system P protein (glycine dehydrogenase): gcvP; dihydrolipoyl dehydrogenase: lpdA, QR722_04935; glycine cleavage system T protein (aminomethyltransferase): gcvT; glycine cleavage system H protein: gcvH (QR722_04170).

Reaction sequence 38:
(1) D-Galactose <=> alpha-D-Galactose (R10619, EC 5.1.3.3). Catalysed by aldose 1-epimerase: QR722_15545.
(2) alpha-D-Galactose <=> alpha-D-Galactose 1-phosphate. ATP + alpha-D-Galactose <=> ADP + alpha-D-Galactose 1-phosphate (R01092, EC 2.7.1.6). Catalysed by galactokinase: galK (QR722_03370).
(3) alpha-D-Galactose 1-phosphate + UDP-glucose <=> UDP-alpha-D-galactose + D-Glucose 1-phosphate. UDP-glucose + alpha-D-Galactose 1-phosphate <=> D-Glucose 1-phosphate + UDP-alpha-D-galactose (R00955, EC 2.7.7.12). Catalysed by UDPglucose--hexose-1-phosphate uridylyltransferase: QR722_03365.
(4) UDP-alpha-D-galactose <=> UDP-glucose. UDP-glucose <=> UDP-alpha-D-galactose (R00291, EC 5.1.3.2). Catalysed by UDP-glucose 4-epimerase: galE (QR722_03360), QR722_04405, galE (QR722_04975).

Reaction sequence 39:
(1) 3-Methyl-2-oxobutanoic acid + Acetyl-CoA <=> alpha-Isopropylmalate. alpha-Isopropylmalate + CoA <=> Acetyl-CoA + 3-Methyl-2-oxobutanoic acid + H2O (R01213, EC 2.3.3.13). Catalysed by 2-isopropylmalate synthase: leuA (QR722_14890).
(2) alpha-Isopropylmalate => (2R,3S)-3-Isopropylmalate. alpha-Isopropylmalate <=> 2-Isopropylmaleate + H2O (R03968, EC 4.2.1.33). Catalysed by 3-isopropylmalate/(R)-2-methylmalate dehydratase large subunit: leuC (QR722_12575), leuC (QR722_14900); 3-isopropylmalate/(R)-2-methylmalate dehydratase small subunit: leuD (QR722_12580), leuD (QR722_14905). Then: (2R,3S)-3-Isopropylmalate <=> 2-Isopropylmaleate + H2O (R04001, EC 4.2.1.33). Catalysed by 3-isopropylmalate/(R)-2-methylmalate dehydratase large subunit: leuC; 3-isopropylmalate/(R)-2-methylmalate dehydratase small subunit: leuD.
(3) (2R,3S)-3-Isopropylmalate <=> 4-Methyl-2-oxopentanoate. (2R,3S)-3-Isopropylmalate + NAD+ <=> (2S)-2-Isopropyl-3-oxosuccinate + NADH + H+ (R04426, EC 1.1.1.85). Catalysed by 3-isopropylmalate dehydrogenase: leuB (QR722_14895). Then: 4-Methyl-2-oxopentanoate + CO2 <=> (2S)-2-Isopropyl-3-oxosuccinate (R01652). Non-enzymatic.

Reaction sequence 40 (genes listed for only part of it):
(1) Acetyl-CoA <=> Malonyl-CoA. ATP + Acetyl-CoA + HCO3- <=> ADP + Orthophosphate + Malonyl-CoA (R00742, EC 6.4.1.2). Catalysed by acetyl-CoA carboxylase, biotin carboxylase subunit: accC (QR722_18310); acetyl-CoA carboxylase carboxyl transferase subunit alpha: accA (QR722_14415); acetyl-CoA carboxylase carboxyl transferase subunit beta: accD (QR722_13180); acetyl-CoA carboxylase biotin carboxyl carrier protein: accB (QR722_18305).
(2) Malonyl-CoA <=> Malonyl-[acyl-carrier protein]. Malonyl-CoA + Acyl-carrier protein <=> CoA + Malonyl-[acyl-carrier protein] (R01626, EC 2.3.1.39). Catalysed by [acyl-carrier-protein] S-malonyltransferase: fabD (QR722_10230).
(3) From the substrate of step 1: Acetyl-CoA <=> Acetyl-[acyl-carrier protein]. Reaction R01624. No gene is listed for this step.
(4) Acetyl-[acyl-carrier protein] + Malonyl-[acyl-carrier protein] <=> Acetoacetyl-[acp]. Reaction R04355 (fabB, fabF), as in step 1 of reaction sequence 1.
- Alternative to steps 3-4: Acetyl-CoA + Malonyl-[acyl-carrier protein] <=> Acetoacetyl-[acp]. Acetyl-CoA + Malonyl-[acyl-carrier protein] <=> Acetoacetyl-[acp] + CoA + CO2 (R10707, EC 2.3.1.180). Catalysed by 3-oxoacyl-[acyl-carrier-protein] synthase III: QR722_10235.

Reaction sequence 41 (genes listed for only part of it):
(1) D-Glucose 1-phosphate <=> UDP-glucose. UTP + D-Glucose 1-phosphate <=> Diphosphate + UDP-glucose (R00289, EC 2.7.7.9). Catalysed by UTP--glucose-1-phosphate uridylyltransferase: galU (QR722_05065).
(2) UDP-glucose <=> Amylose. Reaction R00292. No gene is listed for this step.
(3) From the substrate of step 1: D-Glucose 1-phosphate <=> ADP-glucose. ATP + D-Glucose 1-phosphate <=> Diphosphate + ADP-glucose (R00948, EC 2.7.7.27). Catalysed by glucose-1-phosphate adenylyltransferase: glgC (QR722_07060), glgC (QR722_11140).
(4) ADP-glucose <=> Amylose. ADP-glucose + Amylose <=> ADP + Amylose (R02421, EC 2.4.1.21). Catalysed by starch synthase: glgA (QR722_01440).
(5) Amylose <=> Starch (R02110, EC 2.4.1.18). Catalysed by 1,4-alpha-glucan branching enzyme: glgB (QR722_10785).

Reaction sequence 42:
(1) Octanoyl-[acp] <=> [Lipoyl-carrier protein E2]-N6-octanoyl-L-lysine. Octanoyl-[acp] + Lipoyl-carrier protein E2 <=> [Lipoyl-carrier protein E2]-N6-octanoyl-L-lysine + Acyl-carrier protein (R12427, EC 2.3.1.181). Catalysed by lipoyl(octanoyl) transferase: lipB (QR722_10670).
(2) [Lipoyl-carrier protein E2]-N6-octanoyl-L-lysine <=> Enzyme N6-(dihydrolipoyl)lysine. [Lipoyl-carrier protein E2]-N6-octanoyl-L-lysine + [Fe-S] cluster scaffold protein carrying a [4Fe-4S]2+ cluster + 2 S-Adenosyl-L-methionine + 2 Reduced [2Fe-2S] ferredoxin + 8 H+ <=> Enzyme N6-(dihydrolipoyl)lysine + [Fe-S] cluster scaffold protein + 2 Hydrogen sulfide + 4 Fe2+ + 2 L-Methionine + 2 5'-Deoxyadenosine + 2 Oxidized [2Fe-2S] ferredoxin (R12423, EC 2.8.1.8). Catalysed by lipoyl synthase: lipA (QR722_10675).
(3) From the substrate of step 1: Octanoyl-[acp] <=> [Glycine cleavage system H]-N6-octanoyl-L-lysine. Octanoyl-[acp] + Glycine cleavage system H <=> [Glycine cleavage system H]-N6-octanoyl-L-lysine + Acyl-carrier protein (R12428, EC 2.3.1.181). Catalysed by lipoyl(octanoyl) transferase: lipB.
(4) [Glycine cleavage system H]-N6-octanoyl-L-lysine <=> Dihydrolipoylprotein. [Glycine cleavage system H]-N6-octanoyl-L-lysine + [Fe-S] cluster scaffold protein carrying a [4Fe-4S]2+ cluster + 2 S-Adenosyl-L-methionine + 2 Reduced [2Fe-2S] ferredoxin + 8 H+ <=> Dihydrolipoylprotein + [Fe-S] cluster scaffold protein + 2 Hydrogen sulfide + 4 Fe2+ + 2 L-Methionine + 2 5'-Deoxyadenosine + 2 Oxidized [2Fe-2S] ferredoxin (R12424, EC 2.8.1.8). Catalysed by lipoyl synthase: lipA.

Reaction sequence 43:
(1) GMP <=> Guanosine. GMP + H2O <=> Guanosine + Orthophosphate (R01227, EC 3.1.3.5, 3.1.3.-). Catalysed by 5'-nucleotidase: QR722_03295; 5'/3'-nucleotidase: surE; GMP/IMP 5'-nucleotidase: yrfG.
(2) Guanosine <=> Guanine. Guanosine + Orthophosphate <=> Guanine + alpha-D-Ribose 1-phosphate (R02147, EC 2.4.2.1). Catalysed by purine-nucleoside/S-methyl-5'-thioadenosine phosphorylase / adenosine deaminase: pgeF.
(3) Guanine <=> Xanthine. Guanine + H2O <=> Xanthine + Ammonia (R01676, EC 3.5.4.3). Catalysed by guanine deaminase: guaD (QR722_09350).
(4) Xanthine <=> Urate. Reaction R02103 (QR722_12120, QR722_12125, xdhA, xdhB, QR722_12130), as in step 7 of reaction sequence 25.

Reaction sequence 44:
(1) UDP-N-acetyl-alpha-D-glucosamine <=> UDP-N-acetyl-2-amino-2-deoxy-D-glucuronate. UDP-N-acetyl-alpha-D-glucosamine + 2 NAD+ + H2O <=> UDP-N-acetyl-2-amino-2-deoxy-D-glucuronate + 2 NADH + 2 H+ (R00421, EC 1.1.1.136). Catalysed by UDP-N-acetyl-D-glucosamine/UDP-N-acetyl-D-galactosamine dehydrogenase: tviB (QR722_05000), tviB (QR722_14055).
(2) UDP-N-acetyl-2-amino-2-deoxy-D-glucuronate <=> UDP-N-acetyl-D-galactosaminuronic acid (R08706, EC 5.1.3.45). Catalysed by UDP-N-acetylglucosamine/UDP-N-acetyl-alpha-D-glucosaminouronate 4-epimerase: QR722_05005.
(3) From the substrate of step 1: UDP-N-acetyl-alpha-D-glucosamine <=> UDP-N-acetyl-D-galactosamine (R00418, EC 5.1.3.7). Catalysed by UDP-N-acetylglucosamine/UDP-N-acetyl-alpha-D-glucosaminouronate 4-epimerase: QR722_05005.
(4) UDP-N-acetyl-D-galactosamine <=> UDP-N-acetyl-D-galactosaminuronic acid. UDP-N-acetyl-D-galactosamine + 2 NAD+ + H2O <=> UDP-N-acetyl-D-galactosaminuronic acid + 2 NADH + 2 H+ (R06894, EC 1.1.1.-). Catalysed by UDP-N-acetyl-D-glucosamine/UDP-N-acetyl-D-galactosamine dehydrogenase: tviB.

Reaction sequence 45:
(1) 1,6-Anhydro-N-acetyl-beta-muramate <=> N-Acetylmuramic acid 6-phosphate. ATP + 1,6-Anhydro-N-acetyl-beta-muramate + H2O <=> ADP + N-Acetylmuramic acid 6-phosphate (R12755, EC 2.7.1.170). Catalysed by anhydro-N-acetylmuramic acid kinase: QR722_16385.
(2) N-Acetylmuramic acid 6-phosphate <=> N-Acetylmuramate. N-Acetylmuramic acid 6-phosphate + H2O <=> N-Acetylmuramate + Orthophosphate (R11785, EC 3.1.3.105). Catalysed by N-acetyl-D-muramate 6-phosphate phosphatase: QR722_09045.
(3) N-Acetylmuramate <=> N-Acetylmuramic acid alpha-1-phosphate. N-Acetylmuramate + ATP <=> N-Acetylmuramic acid alpha-1-phosphate + ADP (R11024, EC 2.7.1.221). Catalysed by N-acetylmuramate 1-kinase: QR722_03915.
(4) N-Acetylmuramic acid alpha-1-phosphate <=> UDP-N-acetylmuramate. N-Acetylmuramic acid alpha-1-phosphate + UTP <=> UDP-N-acetylmuramate + Diphosphate (R11025, EC 2.7.7.99). Catalysed by N-acetyl-alpha-D-muramate 1-phosphate uridylyltransferase: QR722_03920.

Reaction sequence 46:
(1) 3-Phospho-D-glycerate <=> 3-Phosphonooxypyruvate. 3-Phospho-D-glycerate + NAD+ <=> 3-Phosphonooxypyruvate + NADH + H+ (R01513, EC 1.1.1.95). Catalysed by D-3-phosphoglycerate dehydrogenase / 2-oxoglutarate reductase: serA (QR722_04075).
(2) 3-Phosphonooxypyruvate <=> O-Phospho-L-serine. O-Phospho-L-serine + 2-Oxoglutarate <=> 3-Phosphonooxypyruvate + L-Glutamate (R04173, EC 2.6.1.52). Catalysed by phosphoserine aminotransferase: serC.
(3) O-Phospho-L-serine <=> L-Serine. O-Phospho-L-serine + H2O <=> L-Serine + Orthophosphate (R00582, EC 3.1.3.3). Catalysed by phosphoserine phosphatase: serB (QR722_05515).

Reaction sequence 47:
(1) L-Glutamate <=> L-Glutamyl 5-phosphate. ATP + L-Glutamate <=> ADP + L-Glutamyl 5-phosphate (R00239, EC 2.7.2.11). Catalysed by glutamate 5-kinase: proB (QR722_06625), proB (QR722_18905).
(2) L-Glutamyl 5-phosphate <=> L-Glutamate 5-semialdehyde. L-Glutamate 5-semialdehyde + Orthophosphate + NADP+ <=> L-Glutamyl 5-phosphate + NADPH + H+ (R03313, EC 1.2.1.41). Catalysed by glutamate-5-semialdehyde dehydrogenase: QR722_06620, QR722_18900.
(3) L-Glutamate 5-semialdehyde <=> (S)-1-Pyrroline-5-carboxylate. L-Glutamate 5-semialdehyde <=> (S)-1-Pyrroline-5-carboxylate + H2O (R03314). Non-enzymatic.
(4) (S)-1-Pyrroline-5-carboxylate <=> L-Proline. L-Proline + NADP+ <=> (S)-1-Pyrroline-5-carboxylate + NADPH + H+ (R01251, EC 1.5.1.2). Catalysed by pyrroline-5-carboxylate reductase: proC (QR722_15165).

Reaction sequence 48:
(1) Phosphatidate <=> CDP-diacylglycerol. CTP + Phosphatidate <=> Diphosphate + CDP-diacylglycerol (R01799, EC 2.7.7.41). Catalysed by phosphatidate cytidylyltransferase: QR722_14470.
(2) CDP-diacylglycerol <=> Phosphatidylserine. CDP-diacylglycerol + L-Serine <=> CMP + Phosphatidylserine (R01800, EC 2.7.8.8). Catalysed by CDP-diacylglycerol---serine O-phosphatidyltransferase: pssA (QR722_13780).
(3) Phosphatidylserine <=> Phosphatidylethanolamine. Phosphatidylserine <=> Phosphatidylethanolamine + CO2 (R02055, EC 4.1.1.65). Catalysed by phosphatidylserine decarboxylase: asd (QR722_00825), asd (QR722_03215).

Reaction sequence 49:
(1) Carbamoyl phosphate + L-Ornithine <=> L-Citrulline. Carbamoyl phosphate + L-Ornithine <=> Orthophosphate + L-Citrulline (R01398, EC 2.1.3.3). Catalysed by ornithine carbamoyltransferase: QR722_03000.
(2) L-Citrulline + L-Aspartate <=> N-(L-Arginino)succinate. ATP + L-Citrulline + L-Aspartate <=> AMP + Diphosphate + N-(L-Arginino)succinate (R01954, EC 6.3.4.5). Catalysed by argininosuccinate synthase: QR722_02995.
(3) N-(L-Arginino)succinate <=> L-Arginine + Fumarate. N-(L-Arginino)succinate <=> Fumarate + L-Arginine (R01086, EC 4.3.2.1). Catalysed by argininosuccinate lyase: argH (QR722_02990).

Reaction sequence 50:
(1) UDP-N-acetyl-alpha-D-glucosamine <=> UDP-2-acetamido-4-dehydro-2,6-dideoxyglucose. UDP-N-acetyl-alpha-D-glucosamine <=> UDP-2-acetamido-4-dehydro-2,6-dideoxyglucose + H2O (R10266, EC 4.2.1.135). Catalysed by UDP-N-acetylglucosamine 4,6-dehydratase: QR722_05055.
(2) UDP-2-acetamido-4-dehydro-2,6-dideoxyglucose <=> UDP-2-acetamido-2,6-dideoxy-alpha-D-glucose. UDP-2-acetamido-4-dehydro-2,6-dideoxyglucose + NADPH + H+ <=> UDP-2-acetamido-2,6-dideoxy-alpha-D-glucose + NADP+ (R12556, EC 1.1.1.426). Catalysed by UDP-N-acetyl-alpha-D-quinovosamine dehydrogenase: QR722_05045. Alternatively: UDP-2-acetamido-4-dehydro-2,6-dideoxyglucose + NADH + H+ <=> UDP-2-acetamido-2,6-dideoxy-alpha-D-glucose + NAD+ (R12760, EC 1.1.1.426). Catalysed by UDP-N-acetyl-alpha-D-quinovosamine dehydrogenase: QR722_05045.

Reaction sequence 51:
(1) L-Serine <=> O-Acetyl-L-serine. L-Serine + Acetyl-CoA <=> O-Acetyl-L-serine + CoA (R00586, EC 2.3.1.30). Catalysed by serine O-acetyltransferase: cysE (QR722_01070), cysE (QR722_05525).
(2) O-Acetyl-L-serine + Hydrogen sulfide <=> L-Cysteine. O-Acetyl-L-serine + Hydrogen sulfide <=> L-Cysteine + Acetate (R00897, EC 2.5.1.47). Catalysed by cysteine synthase: cysK (QR722_10355), cysK (QR722_15125).

Reaction sequence 52:
(1) L-Glutamate <=> gamma-L-Glutamyl-L-cysteine. ATP + L-Glutamate + L-Cysteine <=> ADP + Orthophosphate + gamma-L-Glutamyl-L-cysteine (R00894, EC 6.3.2.2). Catalysed by glutamate---cysteine ligase: gshA (QR722_13325).
(2) gamma-L-Glutamyl-L-cysteine <=> Glutathione. ATP + gamma-L-Glutamyl-L-cysteine + Glycine <=> ADP + Orthophosphate + Glutathione (R00497, EC 6.3.2.3). Catalysed by glutathione synthase: gshB (QR722_15130).

Reaction sequence 53:
(1) Starch <=> D-Glucose 1-phosphate. Starch + Orthophosphate <=> Amylose + D-Glucose 1-phosphate (R02111, EC 2.4.1.1). Catalysed by glycogen phosphorylase: QR722_12895; 4-alpha-glucanotransferase: malQ (QR722_10790); pullulanase: pulA (QR722_04960), QR722_10990.
(2) D-Glucose 1-phosphate <=> D-Glucose 6-phosphate (R08639, EC 5.4.2.2). Catalysed by phosphoglucomutase: pgm (QR722_12900).

Reaction sequence 54:
(1) L-Proline <=> (S)-1-Pyrroline-5-carboxylate. L-Proline + Quinone <=> (S)-1-Pyrroline-5-carboxylate + Hydroquinone (R01253, EC 1.5.5.2). Catalysed by RHH-type transcriptional regulator, proline utilization regulon repressor / proline dehydrogenase / delta 1-pyrroline-5-carboxylate dehydrogenase: putA (QR722_17160).
(2) (S)-1-Pyrroline-5-carboxylate <=> L-Glutamate 5-semialdehyde. L-Glutamate 5-semialdehyde <=> (S)-1-Pyrroline-5-carboxylate + H2O (R03314). Non-enzymatic.
(3) L-Glutamate 5-semialdehyde <=> L-Glutamate. L-Glutamate 5-semialdehyde + NADP+ + H2O <=> L-Glutamate + NADPH + H+ (R13148, EC 1.2.1.88). Catalysed by RHH-type transcriptional regulator, proline utilization regulon repressor / proline dehydrogenase / delta 1-pyrroline-5-carboxylate dehydrogenase: putA.

Reaction sequence 55:
(1) UDP-glucose <=> UDP-glucuronate. UDP-glucose + H2O + 2 NAD+ <=> UDP-glucuronate + 2 NADH + 2 H+ (R00286, EC 1.1.1.22). Catalysed by UDPglucose 6-dehydrogenase: QR722_05060.
(2) UDP-glucuronate <=> UDP-D-galacturonate (R01385, EC 5.1.3.6). Catalysed by UDP-glucuronate 4-epimerase: QR722_14050.

Reaction sequence 56:
(1) UDP-N-acetyl-alpha-D-glucosamine <=> UDP-N-acetyl-D-mannosamine (R00420, EC 5.1.3.14). Catalysed by UDP-N-acetylglucosamine 2-epimerase (non-hydrolysing): wecB (QR722_14120).
(2) UDP-N-acetyl-D-mannosamine <=> UDP-N-acetyl-D-mannosaminouronate. UDP-N-acetyl-D-mannosamine + 2 NAD+ + H2O <=> UDP-N-acetyl-D-mannosaminouronate + 2 NADH + 2 H+ (R03317, EC 1.1.1.336). Catalysed by UDP-N-acetyl-D-mannosaminuronic acid dehydrogenase: wecC (QR722_14115).

Reaction sequence 57 (genes listed for only part of it):
(1) CO2 + D-Ribulose 1,5-bisphosphate <=> 3-Phospho-D-glycerate. Reaction R00024. No gene is listed for this step.
(2) 3-Phospho-D-glycerate <=> 3-Phospho-D-glyceroyl phosphate. Reaction R01512 (QR722_15045), as in step 7 of reaction sequence 10.
(3) 3-Phospho-D-glyceroyl phosphate <=> D-Glyceraldehyde 3-phosphate. Reaction R01061 (QR722_10770, gap), as in step 6 of reaction sequence 10.
(4) D-Glyceraldehyde 3-phosphate <=> Glycerone phosphate. Reaction R01015 (tpiA), as in step 5 of reaction sequence 10.
(5) D-Glyceraldehyde 3-phosphate + Glycerone phosphate <=> D-Fructose 1,6-bisphosphate. Reaction R01068 (QR722_15040), as in step 4 of reaction sequence 10.
(6) D-Fructose 1,6-bisphosphate <=> D-Fructose 6-phosphate. D-Fructose 1,6-bisphosphate + H2O <=> D-Fructose 6-phosphate + Orthophosphate (R00762, EC 3.1.3.11). Catalysed by fructose-1,6-bisphosphatase I: QR722_01135.
(7) D-Fructose 6-phosphate + D-Glyceraldehyde 3-phosphate <=> D-Erythrose 4-phosphate + D-Xylulose 5-phosphate. Reaction R01067 (QR722_06005, QR722_06010, tkt), as in step 8 of reaction sequence 5.
(8) D-Erythrose 4-phosphate + Glycerone phosphate <=> Sedoheptulose 1,7-bisphosphate. Sedoheptulose 1,7-bisphosphate <=> Glycerone phosphate + D-Erythrose 4-phosphate (R01829, EC 4.1.2.13). Catalysed by fructose-bisphosphate aldolase, class I: QR722_15040.
(9) From the product of step 7: D-Erythrose 4-phosphate + D-Fructose 6-phosphate <=> Sedoheptulose 7-phosphate + D-Glyceraldehyde 3-phosphate. Reaction R08575 (tal), as in step 7 of reaction sequence 5.
(10) From the product of step 8: Sedoheptulose 1,7-bisphosphate <=> Sedoheptulose 7-phosphate. Reaction R01845. No gene is listed for this step.
(11) Sedoheptulose 7-phosphate + D-Glyceraldehyde 3-phosphate <=> D-Ribose 5-phosphate + D-Xylulose 5-phosphate. Reaction R01641 (QR722_06005, QR722_06010, tkt), as in step 6 of reaction sequence 5.
(12) D-Ribose 5-phosphate <=> D-Ribulose 5-phosphate. Reaction R01056 (rpiA), as in step 5 of reaction sequence 5.
(13) From the product of step 11: D-Xylulose 5-phosphate <=> D-Ribulose 5-phosphate. Reaction R01529 (rpe), as in step 4 of reaction sequence 5.
(14) D-Ribulose 5-phosphate <=> D-Ribulose 1,5-bisphosphate. ATP + D-Ribulose 5-phosphate <=> ADP + D-Ribulose 1,5-bisphosphate (R01523, EC 2.7.1.19). Catalysed by phosphoribulokinase: QR722_18440.

Reaction sequence 58:
(1) UDP-N-acetyl-alpha-D-glucosamine <=> UDP-3-O-(3-hydroxytetradecanoyl)-N-acetylglucosamine. (3R)-3-Hydroxytetradecanoyl-[acyl-carrier protein] + UDP-N-acetyl-alpha-D-glucosamine <=> Acyl-carrier protein + UDP-3-O-(3-hydroxytetradecanoyl)-N-acetylglucosamine (R04567, EC 2.3.1.129). Catalysed by UDP-N-acetylglucosamine acyltransferase: lpxA (QR722_14435).
(2) UDP-3-O-(3-hydroxytetradecanoyl)-N-acetylglucosamine <=> UDP-3-O-(3-hydroxytetradecanoyl)-D-glucosamine. UDP-3-O-(3-hydroxytetradecanoyl)-N-acetylglucosamine + H2O <=> UDP-3-O-(3-hydroxytetradecanoyl)-D-glucosamine + Acetate (R04587, EC 3.5.1.108). Catalysed by UDP-3-O-[3-hydroxymyristoyl] N-acetylglucosamine deacetylase: lpxC (QR722_15460).
(3) UDP-3-O-(3-hydroxytetradecanoyl)-D-glucosamine <=> UDP-2,3-bis(3-hydroxytetradecanoyl)glucosamine. UDP-3-O-(3-hydroxytetradecanoyl)-D-glucosamine + (3R)-3-Hydroxytetradecanoyl-[acyl-carrier protein] <=> UDP-2,3-bis(3-hydroxytetradecanoyl)glucosamine + Acyl-carrier protein (R04550, EC 2.3.1.191). Catalysed by UDP-3-O-[3-hydroxymyristoyl] glucosamine N-acyltransferase: lpxD (QR722_14445).
(4) UDP-2,3-bis(3-hydroxytetradecanoyl)glucosamine <=> Lipid X. UDP-2,3-bis(3-hydroxytetradecanoyl)glucosamine + H2O <=> UMP + Lipid X (R04549, EC 3.6.1.54). Catalysed by UDP-2,3-diacylglucosamine hydrolase: lpxH (QR722_06270).
(5) UDP-2,3-bis(3-hydroxytetradecanoyl)glucosamine + Lipid X <=> Lipid A disaccharide. UDP-2,3-bis(3-hydroxytetradecanoyl)glucosamine + Lipid X <=> UDP + Lipid A disaccharide (R04606, EC 2.4.1.182). Catalysed by lipid-A-disaccharide synthase: lpxB (QR722_14430).

The pathway described above: Metabolic pathways - Aliiglaciecola sp. LCG003
KEGG pathway alii01100
